One subsystem of Model Exported from COBRA Toolbox (emilpaulitz/PCM), a genome-scale metabolic model of an organism or community that the file does not name: 20 reactions and 21 genes.

1. L-alanine:tRNA(Ala) ligase (AMP-forming), EC 6.1.1.7
   Adenosine 5-triphosphate + L-Alanine + tRNA(Ala) -> Diphosphate, Pyrophosphate + Adenosine 5-monophosphate + L-Alanyl-tRNA  (chloroplast)
   Genes: LOC121991784 or LOC121995681
   Note: Imported from aragem model, gpr from Uniprot

2. L-Cysteine:tRNA(Cys) ligase (AMP-forming), EC 6.1.1.16
   Adenosine 5-triphosphate + Cysteine + tRNA(Cys) <-> Diphosphate, Pyrophosphate + Adenosine 5-monophosphate + L-Cysteinyl-tRNA(Cys)  (chloroplast)
   Genes: LOC122001806 or LOC122006090

3. L-Methionine:tRNAMet ligase (AMP-forming), EC 6.1.1.10
   Adenosine 5-triphosphate + L-Methionine + tRNA(Met) <-> Diphosphate, Pyrophosphate + Adenosine 5-monophosphate + L-Methionyl-tRNA  (chloroplast)

4. L-Isoleucine:tRNA(Ile) ligase (AMP-forming), EC 6.1.1.5
   Adenosine 5-triphosphate + L-Isoleucine + tRNA(Ile) <-> Diphosphate, Pyrophosphate + Adenosine 5-monophosphate + L-Isoleucyl-tRNA(Ile)  (chloroplast)
   Genes: LOC122052266 or LOC122056755

5. L-Valine:tRNAVal ligase (AMP-forming), EC 6.1.1.9
   Adenosine 5-triphosphate + L-Valine + tRNA(Val) <-> Diphosphate, Pyrophosphate + Adenosine 5-monophosphate + L-Valyl-tRNA(Val)  (chloroplast)
   Genes: LOC121980212

6. L-Tryptophan -tRNA(Trp) ligase (AMP-forming), EC 6.1.1.2
   Adenosine 5-triphosphate + L-Tryptophan + tRNA(Trp) <-> Diphosphate, Pyrophosphate + Adenosine 5-monophosphate + L-Tryptophanyl-tRNA(Trp)  (chloroplast)

7. L-glutamine:tRNA(Gln) ligase (AMP-forming), EC 6.1.1.18
   Adenosine 5-triphosphate + Glutamine + tRNA(Gln) <-> Diphosphate, Pyrophosphate + Adenosine 5-monophosphate + Glutaminyl-tRNA  (chloroplast)

8. L-histidine:tRNA(His) ligase (AMP-forming), EC 6.1.1.21
   Adenosine 5-triphosphate + L-Histidine + tRNA(His) <-> Diphosphate, Pyrophosphate + Adenosine 5-monophosphate + L-Histidyl-tRNA(His)  (chloroplast)

9. L-leucine:tRNA(Leu) ligase (AMP-forming), EC 6.1.1.4
   Adenosine 5-triphosphate + L-Leucine + tRNA(Leu) <-> Diphosphate, Pyrophosphate + Adenosine 5-monophosphate + L-Leucyl-tRNA  (chloroplast)

10. L-phenylalanine:tRNA(Ala) ligase (AMP-forming), EC 6.1.1.20
   Adenosine 5-triphosphate + Phenylalanine + tRNA(Phe) <-> Diphosphate, Pyrophosphate + Adenosine 5-monophosphate + L-Phenylalanyl-tRNA(Phe)  (chloroplast)

11. L-threonine:tRNA(Thr) ligase (AMP-forming), EC 6.1.1.3
   Adenosine 5-triphosphate + L-Threonine + tRNA(Thr) <-> Diphosphate, Pyrophosphate + Adenosine 5-monophosphate + L-Threonyl-tRNA(Thr)  (chloroplast)

12. Glu-tRNA(Gln):L-glutamine amido-ligase (ADP-forming), EC 6.3.5.7
   Adenosine 5-diphosphate + Orthophosphate + Glutamate + 2 H+, proton + Glutaminyl-tRNA -> H2O, water + Adenosine 5-triphosphate + Glutamine + L-Glutamyl-tRNA(Gln)  (chloroplast)
   Genes: LOC122015598
   Note: Evidence and GPR from Uniprot or BRENDA

13. L-arginine:tRNA(Arg) ligase (AMP-forming), EC 6.1.1.19
   Adenosine 5-triphosphate + L-Arginine + tRNA(Arg) -> Diphosphate, Pyrophosphate + Adenosine 5-monophosphate + L-Arginyl-tRNA(Arg)  (chloroplast)
   Genes: LOC122010452
   Note: Imported from aragem model, gpr from Uniprot

14. glycine:tRNA(Gly) ligase (AMP-forming), EC 6.1.1.14
   Adenosine 5-triphosphate + Glycine + tRNA(Gly) -> Diphosphate, Pyrophosphate + Adenosine 5-monophosphate + Glycyl-tRNA(Gly)  (chloroplast)
   Genes: LOC122010205 or LOC122016353
   Note: Imported from aragem model, gpr from Uniprot

15. L-serine:tRNA(Ser) ligase (AMP-forming), EC 6.1.1.11
   Adenosine 5-triphosphate + Serine + tRNA(Ser) -> Diphosphate, Pyrophosphate + Adenosine 5-monophosphate + L-Seryl-tRNA(Ser)  (chloroplast)
   Genes: LOC121971895 or LOC121976937
   Note: Imported from aragem model, gpr from Uniprot

16. L-lysine:tRNALys ligase (AMP-forming), EC 6.1.1.6
   Adenosine 5-triphosphate + Lysine + tRNA(Lys) -> Diphosphate, Pyrophosphate + Adenosine 5-monophosphate + L-Lysyl-tRNA  (chloroplast)
   Genes: LOC122017043
   Note: Imported from aragem model, gpr from Uniprot

17. L-asparagine:tRNA(Asn) ligase (AMP-forming), EC 6.1.1.22
   Adenosine 5-triphosphate + L-Asparagine + tRNA(Asn) -> Diphosphate, Pyrophosphate + Adenosine 5-monophosphate + L-Asparaginyl-tRNA(Asn)  (chloroplast)
   Note: Imported from aragem model, gpr from Uniprot

18. L-aspartate:tRNA(Asp) ligase (AMP-forming), EC 6.1.1.12, 6.1.1.23
   Adenosine 5-triphosphate + Aspartate + tRNA(Asp) -> Diphosphate, Pyrophosphate + Adenosine 5-monophosphate + L-Aspartyl-tRNA(Asp)  (chloroplast)
   Genes: LOC121989184 or LOC121998131
   Note: Imported from aragem model, gpr from Uniprot

19. L-tyrosine:tRNA(Tyr) ligase (AMP-forming), EC 6.1.1.1
   Adenosine 5-triphosphate + L-Tyrosine + tRNA(Tyr) -> Diphosphate, Pyrophosphate + Adenosine 5-monophosphate + L-Tyrosyl-tRNA(Tyr)  (chloroplast)
   Genes: LOC121982312 or LOC121986199
   Note: Imported from aragem model, gpr from Uniprot

20. L-proline:tRNA(Pro) ligase (AMP-forming), EC 6.1.1.15
   Adenosine 5-triphosphate + L-Proline + tRNA(Pro) -> Diphosphate, Pyrophosphate + Adenosine 5-monophosphate + L-Prolyl-tRNA(Pro)  (chloroplast)
   Genes: LOC121988464 or LOC121997347 or lcl_NC_055996.1_prot_XP_042397832.1_3170
   Note: Imported from aragem model, gpr from Uniprot

Subsystem: Aminoacyl-tRNA biosynthesis